Lipids in an organism or community that the file does not name
Subsystem of P1_D11 (Mvgnu/glyclact), a genome-scale metabolic model of an organism or community that the file does not name. It holds 3 reactions and 2 genes.
The model file names no subsystems; reactions are grouped by the subsystem or pathway that their identifiers have in BiGG, VMH, KEGG or MetaCyc, so a group may be only a fragment of its pathway.

reaction | equation | compartment | EC | gene rule | PMID
ACOAD7: Acyl-CoA dehydrogenase (hexadecanoyl-CoA) | NAD+ + Palmitoyl-CoA (n-C16:0CoA) <-> H+ + Trans-Hexadec-2-enoyl-CoA + NADH | cytosol | - | IFHBDIEI_01215 | -
HACOADr: 3 hydroxyacyl CoA dehydrogenase | 3-Hydroxy-2-methylpropanoate + NAD+ -> H+ + S Methylmalonate semialdehyde + NADH | cytosol | - | - | -
KAS2: B-ketoacyl synthetase (n-C14:0) | Acetyl-CoA + 17 H+ + 6 Malonyl CoA + 12 NADPH -> 6 CO2 + 7 CoA + 5 H2O + 12 NADP+ + Tetradecanoate (n-C14:0) | cytosol | 2.3.1.41 | IFHBDIEI_00549 | -